# Integrated stress response (ISR) signaling pathway - Streptococcus agalactiae A909 (serotype Ia)
KEGG pathway sak04156
Organism: Streptococcus agalactiae A909 (serotype Ia) (Prokaryotes > Bacteria > Bacilli > Streptococcus)
Genes are placed on KEGG's reference pathway by orthology. The organism may not use every step.
Class: Cellular Processes > Cell growth and death

Genes
  SAK_0042: tRNA-Met [K14230]
  SAK_0043: tRNA-Met [K14230]
  SAK_0045: tRNA-Met [K14230]
  SAK_0130: tRNA-Met [K14230]
  SAK_0313: tRNA-Met [K14230]
  dnaK (SAK_0147): chaperone protein DnaK [K04043]
  groEL (SAK_2013): chaperonin GroEL [K04077; EC 5.6.1.7]
